NAD de novo biosynthesis III in Roseicyclus elongatus
Subsystem of Roseibacterium-elongatum (paromita98/RECONSTRUCTION-OF-GENOME-SCALE-METABOLIC-MODEL), a genome-scale metabolic model of Roseicyclus elongatus. It holds 6 reactions and 2 genes.

- ATP + Nicotinamide ribonucleotide <-> PPi + NAD in the cytosol. ATP:nicotinamide-nucleotide adenylyltransferase (EC 2.7.7.18), encoded by NZ_CP004372_1_460495_459938.
- Iminoaspartate + Glycerone-phosphate -> 2 H2O + Phosphate + Quinolinate in the cytosol. glycerone phosphate:iminosuccinate alkyltransferase (cyclizing) (EC 2.5.1.72), no gene assigned.
- H+ + PRPP + Quinolinate -> PPi + CO2 + Nicotinate ribonucleotide in the cytosol. Nicotinate-nucleotide:pyrophosphate phosphoribosyltransferase (carboxylating) (EC 2.4.2.19), no gene assigned.
- ATP + Nicotinate ribonucleotide <-> PPi + Deamido-NAD in the cytosol. ATP:nicotinamide-nucleotide adenylyltransferase (EC 2.7.7.18), encoded by NZ_CP004372_1_460495_459938.
- NH3 + ATP + Deamido-NAD -> PPi + 2 H+ + NAD + AMP in the cytosol. deamido-NAD+:ammonia ligase (AMP-forming) (EC 6.3.5.1), encoded by NZ_CP004372_1_1897899_1896274.
- H2O + ATP + L-Glutamine + Deamido-NAD -> PPi + 2 H+ + NAD + L-Glutamate + AMP in the cytosol. Deamido-NAD+:L-glutamine amido-ligase (AMP-forming) (EC 6.3.5.1), encoded by NZ_CP004372_1_1897899_1896274.

Genes: NZ_CP004372_1_460495_459938, NZ_CP004372_1_1897899_1896274